Lactobacillus plantarum strain RI-512 (Tjmoutinho/Lactobacillus): Anthocyanin biosynthesis
Organism: Lactiplantibacillus plantarum
6 reactions and 1 gene.
The model file names no subsystems; reactions are grouped by the subsystem or pathway that their identifiers have in BiGG, VMH, KEGG or MetaCyc, so a group may be only a fragment of its pathway.

1. hydroxycinnamoyl-CoA:anthocyanidin 3,5-diglucoside 5-O-glucoside-6'''-O-hydroxycinnamoyltransferase (rxn07670_c), EC 2.3.1.153
   4-Coumaroyl-CoA + Pelargonin <-> CoA + Pelargonidin 3-O-beta-D-glucoside 5-O-(6-coumaroyl-beta-D-glucoside)  (cytosol)
   Genes: 1590_._375_._peg_._2399

2. hydroxycinnamoyl-CoA:anthocyanidin 3,5-diglucoside 5-O-glucoside-6'''-O-hydroxycinnamoyltransferase (rxn07721_c), EC 2.3.1.153
   Caffeoyl-CoA + Cyanin <-> CoA + Cyanidin 3-glucoside 5-caffeoylglucoside  (cytosol)
   Genes: 1590_._375_._peg_._2399

3. hydroxycinnamoyl-CoA:anthocyanidin 3,5-diglucoside 5-O-glucoside-6'''-O-hydroxycinnamoyltransferase (rxn07734_c), EC 2.3.1.153
   Caffeoyl-CoA + Delphin <-> CoA + Delphinidin 3-glucoside 5-caffoyl-glucoside  (cytosol)
   Genes: 1590_._375_._peg_._2399

4. hydroxycinnamoyl-CoA:anthocyanidin 3,5-diglucoside 5-O-glucoside-6'''-O-hydroxycinnamoyltransferase (rxn07673_c), EC 2.3.1.153
   4-Coumaroyl-CoA + Delphin <-> CoA + Delphinidin 3-O-beta-D-glucoside 5-O-(6-coumaroyl-beta-D-glucoside)  (cytosol)
   Genes: 1590_._375_._peg_._2399

5. hydroxycinnamoyl-CoA:anthocyanidin 3,5-diglucoside 5-O-glucoside-6'''-O-hydroxycinnamoyltransferase (rxn07720_c), EC 2.3.1.153
   Caffeoyl-CoA + Pelargonin <-> CoA + Pelargonidin 3-glucoside 5-caffeoylglucoside  (cytosol)
   Genes: 1590_._375_._peg_._2399

6. hydroxycinnamoyl-CoA:anthocyanidin 3,5-diglucoside 5-O-glucoside-6'''-O-hydroxycinnamoyltransferase (rxn07672_c), EC 2.3.1.153
   4-Coumaroyl-CoA + Cyanin <-> CoA + Cyanidin 3-O-beta-D-glucoside 5-O-(6-coumaroyl-beta-D-glucoside)  (cytosol)
   Genes: 1590_._375_._peg_._2399